One subsystem of LLm1 (Chrats-Melkonian/mi_cheese), a genome-scale metabolic model of an organism or community that the file does not name: 4 reactions and 4 genes.
The model file names no subsystems; reactions are grouped by the subsystem or pathway that their identifiers have in BiGG, VMH, KEGG or MetaCyc, so a group may be only a fragment of its pathway.

reaction | equation | compartment | EC | gene rule | PMID
Adenylate kinase (Inorganic triphosphate) | AMP + Inorganic triphosphate ⇌ ADP + Diphosphate | cytosol | 2.7.4.3 | CHCC10675_ID_38_65 | -
CMP deaminase | CMP + H+ + H2O → Ammonium + UMP | cytosol | 3.5.4.12 | CHCC10675_ID_7_18 | -
CTP synthase  NH3 | ATP + Ammonium + UTP → ADP + CTP + 2 H+ + Phosphate | cytosol | 6.3.4.2 | CHCC10675_ID_10_70 | -
5-Methylcytosine aminohydrolase | H+ + H2O + 5-Methylcytosine ⇌ Ammonium + Thymine | cytosol | 3.5.4.1 | CHCC10675_ID_31_1 | -

Genes: CHCC10675_ID_38_65, CHCC10675_ID_7_18, CHCC10675_ID_10_70, CHCC10675_ID_31_1

Subsystem: Nucleotide Metabolism